One subsystem of 1316408.3 (emmamglass/PATHGENN), a genome-scale metabolic model of Streptococcus sp. HSISM1: 13 reactions and 16 genes.
The model file names no subsystems; reactions are grouped by the subsystem or pathway that their identifiers have in BiGG, VMH, KEGG or MetaCyc, so a group may be only a fragment of its pathway.
Identifiers like scp:HMPREF0833_11529 are KEGG genes, often of other species, which seem to stand in for this genome's matching genes.

1. Acetaldehyde Dehydrogenase (Acetylating), EC 1.2.1.10
   Acetaldehyde + NAD + CoA ⇌ NADH + Acetyl-CoA + H+  (cytosol)
   Genes: scp:HMPREF0833_11529

2. 3-oxo-5,6-dehydrosuberyl-CoA thiolase, EC 2.3.1.16
   (5Z)-7-carboxy-3-oxohept-5-enoyl-CoA + CoA ⇌ 5-Carboxy-2-pentenoyl-CoA + Acetyl-CoA  (cytosol)
   Genes: nfa:NFA_41970

3. 2,3-Dehydroadipyl-Coa Hydratase, EC 4.2.1.17
   (3S)-3-Hydroxyadipyl-CoA ⇌ H2O + 5-Carboxy-2-pentenoyl-CoA  (cytosol)
   Genes: dex:HWD60_13890

4. Caffeoyl-CoA O-methyltransferase, EC 2.1.1.104
   Caffeoyl-CoA + S-Adenosyl-L-methionine ⇌ Feruloyl-CoA + S-Adenosyl-homocysteine + H+  (cytosol)
   Genes: bce:BC4378

5. 2-phenylacetamide amidohydrolase, EC 3.5.1.4
   2-Phenylacetamide + H2O + H+ ⇌ NH3 + PACT  (cytosol)
   Genes: vei:Veis_0353 or lagg:B0E33_10030

6. Phenylacetate-Coa Ligase, EC 6.2.1.30
   PACT + ATP + CoA → Phenylacetyl-CoA + PPi + AMP + 2 H+  (cytosol)
   Genes: dba:Dbac_1405 or dov:DSCO28_35770 or dalk:DSCA_28400 or dwd:DSCW_47150 or hau:Haur_0374

7. Phenylacetyl-Coa:Oxygen Oxidoreductase (1,2-Epoxidizing), EC 1.14.13.149
   NADPH + O2 + H+ + Phenylacetyl-CoA → H2O + NADP + 2-(1,2-Epoxy-1,2-dihydrophenyl)acetyl-CoA  (cytosol)
   Genes: hye:AM218_04465

8. R09840, EC 3.1.2.-
   H2O + Phenylacetyl-CoA → 2-phenylacetate + CoA + H+  (cytosol)
   Genes: izh:FEM41_18550

9. 2-(1,2-Epoxy-1,2-Dihydrophenyl)Acetyl-Coa Isomerase, EC 5.3.3.18
   2-Oxepin-2(3H)-ylideneacetyl-CoA → 2-(1,2-Epoxy-1,2-dihydrophenyl)acetyl-CoA  (cytosol)
   Genes: nfa:NFA_41970

10. N-Benzoylglycine amidohydrolase, EC 3.5.1.32
   Hippurate + H2O ⇌ Glycine + Benzoate  (cytosol)
   Genes: hfr:G5S34_16980

11. Phenylalanine Transaminase, EC 2.6.1.1, 2.6.1.5, 2.6.1.57
   L-Glutamate + Phenylpyruvate ⇌ 2-Oxoglutarate + L-Phenylalanine  (cytosol)
   Genes: mdv:C5Q96_00430

12. 2-hydroxy-6-ketononotrienedioate hydrolase, EC 3.7.1.-, 3.7.1.14
   2-Hydroxy-6-ketononatrienedioate + H2O → Fumarate + Oxopent-4-enoate + H+  (cytosol)
   Genes: bmyo:BG05_2581

13. 2-Hydroxy-6-Oxonona-2,4-Diene-1,9-Dioate Succinylhydrolase, EC 3.7.1.-, 3.7.1.14
   2-Hydroxy-6-oxonona-2,4-diene-1,9-dioate + H2O → Succinate + H+ + Oxopent-4-enoate  (cytosol)
   Genes: bmyo:BG05_2581

Genes: scp:HMPREF0833_11529, dba:Dbac_1405, dov:DSCO28_35770, dalk:DSCA_28400, dwd:DSCW_47150, hau:Haur_0374, bce:BC4378, vei:Veis_0353, lagg:B0E33_10030, nfa:NFA_41970, hfr:G5S34_16980, dex:HWD60_13890, mdv:C5Q96_00430, hye:AM218_04465, bmyo:BG05_2581, izh:FEM41_18550

Subsystem: Phenylalanine metabolism